Lipopolysaccharide biosynthesis - Rhizobium rhizogenes K599
KEGG pathway aro00540
Organism: Rhizobium rhizogenes K599 (Prokaryotes > Bacteria > Alphaproteobacteria > Rhizobium)
Genes are placed on KEGG's reference pathway by orthology. The organism may not use every step.
Class: Metabolism > Glycan biosynthesis and metabolism

## KDO2-lipid A biosynthesis, Raetz pathway, LpxL-LpxM type (module M00060, partly present)
1) UDP-N-acetyl-alpha-D-glucosamine => UDP-3-O-(3-hydroxytetradecanoyl)-N-acetylglucosamine. (3R)-3-Hydroxytetradecanoyl-[acyl-carrier protein] + UDP-N-acetyl-alpha-D-glucosamine <=> Acyl-carrier protein + UDP-3-O-(3-hydroxytetradecanoyl)-N-acetylglucosamine (R04567, EC 2.3.1.129). Catalysed by UDP-N-acetylglucosamine acyltransferase: B0909_06480.
2) UDP-3-O-(3-hydroxytetradecanoyl)-N-acetylglucosamine => UDP-3-O-(3-hydroxytetradecanoyl)-D-glucosamine. UDP-3-O-(3-hydroxytetradecanoyl)-N-acetylglucosamine + H2O <=> UDP-3-O-(3-hydroxytetradecanoyl)-D-glucosamine + Acetate (R04587, EC 3.5.1.108). Catalysed by UDP-3-O-[3-hydroxymyristoyl] N-acetylglucosamine deacetylase: B0909_02645.
3) UDP-3-O-(3-hydroxytetradecanoyl)-D-glucosamine => UDP-2,3-bis(3-hydroxytetradecanoyl)glucosamine. UDP-3-O-(3-hydroxytetradecanoyl)-D-glucosamine + (3R)-3-Hydroxytetradecanoyl-[acyl-carrier protein] <=> UDP-2,3-bis(3-hydroxytetradecanoyl)glucosamine + Acyl-carrier protein (R04550, EC 2.3.1.191). Catalysed by UDP-3-O-[3-hydroxymyristoyl] glucosamine N-acyltransferase: lpxD (B0909_06490).
4) UDP-2,3-bis(3-hydroxytetradecanoyl)glucosamine => Lipid X. UDP-2,3-bis(3-hydroxytetradecanoyl)glucosamine + H2O <=> UMP + Lipid X (R04549, EC 3.6.1.54). Catalysed by UDP-2,3-diacylglucosamine hydrolase: B0909_06475.
5) UDP-2,3-bis(3-hydroxytetradecanoyl)glucosamine + Lipid X => Lipid A disaccharide. UDP-2,3-bis(3-hydroxytetradecanoyl)glucosamine + Lipid X <=> UDP + Lipid A disaccharide (R04606, EC 2.4.1.182). Catalysed by lipid-A-disaccharide synthase: B0909_06470.
6) Lipid A disaccharide => 2,3,2'3'-Tetrakis(3-hydroxytetradecanoyl)-D-glucosaminyl-1,6-beta-D-glucosamine 1,4'-bisphosphate. ATP + Lipid A disaccharide <=> ADP + 2,3,2'3'-Tetrakis(3-hydroxytetradecanoyl)-D-glucosaminyl-1,6-beta-D-glucosamine 1,4'-bisphosphate (R04657, EC 2.7.1.130). Catalysed by tetraacyldisaccharide 4'-kinase: B0909_09995.
7) 2,3,2'3'-Tetrakis(3-hydroxytetradecanoyl)-D-glucosaminyl-1,6-beta-D-glucosamine 1,4'-bisphosphate => 3-Deoxy-D-manno-octulosonyl-lipid IV(A). 2,3,2'3'-Tetrakis(3-hydroxytetradecanoyl)-D-glucosaminyl-1,6-beta-D-glucosamine 1,4'-bisphosphate + CMP-3-deoxy-D-manno-octulosonate <=> 3-Deoxy-D-manno-octulosonyl-lipid IV(A) + CMP (R04658, EC 2.4.99.12). Catalysed by 3-deoxy-D-manno-octulosonic-acid transferase: B0909_10005.
8) 3-Deoxy-D-manno-octulosonyl-lipid IV(A) => KDO2-lipid IVA. 3-Deoxy-D-manno-octulosonyl-lipid IV(A) + CMP-3-deoxy-D-manno-octulosonate <=> KDO2-lipid IVA + CMP (R05074, EC 2.4.99.13). Catalysed by 3-deoxy-D-manno-octulosonic-acid transferase: B0909_10005.
9) KDO2-lipid IVA => Lauroyl-KDO2-lipid IV(A). Dodecanoyl-[acyl-carrier protein] + KDO2-lipid IVA <=> Lauroyl-KDO2-lipid IV(A) + Acyl-carrier protein (R05146, EC 2.3.1.241). Catalysed by Kdo2-lipid IVA lauroyltransferase/acyltransferase: B0909_05030.
10) Lauroyl-KDO2-lipid IV(A) => KDO2-lipid A. Reaction R05075. No gene is listed for this step.

## Further reactions
- 1-Dephospho-KDO2-lipid A => 1-PEtN-KDO2-lipid A. Phosphatidylethanolamine + 1-Dephospho-KDO2-lipid A <=> Diacylglycerol + 1-PEtN-KDO2-lipid A (R12202, EC 2.7.8.43). Catalysed by lipid A ethanolaminephosphotransferase: B0909_17665.
- KDO2-lipid A => KDO2-lipid A 1-(2-aminoethyl diphosphate). Phosphatidylethanolamine + KDO2-lipid A <=> Diacylglycerol + KDO2-lipid A 1-(2-aminoethyl diphosphate) (R11555, EC 2.7.8.43). Catalysed by lipid A ethanolaminephosphotransferase: B0909_17665.
- KDO2-lipid A 1-(2-aminoethyl diphosphate) => KDO2-lipid A 1,4'-bis(2-aminoethyl diphosphate). Phosphatidylethanolamine + KDO2-lipid A 1-(2-aminoethyl diphosphate) <=> Diacylglycerol + KDO2-lipid A 1,4'-bis(2-aminoethyl diphosphate) (R11557, EC 2.7.8.43). Catalysed by lipid A ethanolaminephosphotransferase: B0909_17665.
- D-Arabinose 5-phosphate => 3-Deoxy-D-manno-octulosonate 8-phosphate. 3-Deoxy-D-manno-octulosonate 8-phosphate + Orthophosphate <=> Phosphoenolpyruvate + D-Arabinose 5-phosphate + H2O (R03254, EC 2.5.1.55). Catalysed by 2-dehydro-3-deoxyphosphooctonate aldolase (KDO 8-P synthase): B0909_06415.
- 3-Deoxy-D-manno-octulosonate => CMP-3-deoxy-D-manno-octulosonate. CTP + 3-Deoxy-D-manno-octulosonate <=> Diphosphate + CMP-3-deoxy-D-manno-octulosonate (R03351, EC 2.7.7.38). Catalysed by 3-deoxy-manno-octulosonate cytidylyltransferase (CMP-KDO synthetase): B0909_12990.
- Octadecanoyl-[acyl-carrier protein] + H. pylori KDO2-lipid IVA <=> Stearoyl-KDO2-lipid IVA + Acyl-carrier protein (R12193, EC 2.3.1.-). Catalysed by Kdo2-lipid IVA lauroyltransferase/acyltransferase: B0909_05030.
- D-Arabinose 5-phosphate <=> D-Ribulose 5-phosphate (R01530, EC 5.3.1.13). Catalysed by arabinose-5-phosphate isomerase: B0909_19690.
- 3-Deoxy-D-manno-octulosonyl-lipid IV(A) + CMP-3-deoxy-D-manno-octulosonate <=> Di[3-deoxy-D-manno-octulosonyl]-lipid IV(A) + CMP (R06285, EC 2.4.99.13). Catalysed by 3-deoxy-D-manno-octulosonic-acid transferase: B0909_10005.
